Pathway: Quorum sensing - Campylobacter jejuni subsp. jejuni ICDCCJ07001
KEGG pathway cjn02024
Organism: Campylobacter jejuni subsp. jejuni ICDCCJ07001 (Prokaryotes > Bacteria > Campylobacterota > Campylobacter)
The steps and any description are KEGG's general ones. This genome's genes are matched to them by orthology.
Class: Cellular Processes > Cellular community - prokaryotes

[Interactions and regulation (reference wiring, genes placed by orthology)]
- ICDCCJ07001_1150 [luxS] is linked to R-THMF (relation type not given).

[Genes]
- ICDCCJ07001_1150: autoinducer-2 production protein LuxS [K07173; EC 4.4.1.21]
- ICDCCJ07001_315: anthranilate synthase component I [K01657; EC 4.1.3.27]
- ICDCCJ07001_650: 3-deoxy-7-phosphoheptulonate synthase [K01626; EC 2.5.1.54]
- ICDCCJ07001_702: putative periplasmic solute-binding protein [K02055]
- ICDCCJ07001_706: ABC transporter, permease protein [K02053]
- ICDCCJ07001_705: ABC transporter, permease protein [K02054]
- ICDCCJ07001_707: ABC transporter, ATP-binding protein [K02052]
- ICDCCJ07001_980: high affinity branched-chain amino acid ABC transporter, periplasmic amino acid-binding protein [K01999]
- ICDCCJ07001_981: high affinity branched-chain amino acid ABC transporter, periplasmic amino acid-binding protein [K01999]
- ICDCCJ07001_979: branched-chain amino-acid ABC transport system permease protein [K01997]
- ICDCCJ07001_978: high affinity branched-chain amino acid ABC transporter, permease protein [K01998]
- ICDCCJ07001_977: high affinity branched-chain amino acid ABC transporter, ATP-binding protein [K01995]
- ICDCCJ07001_976: branched-chain amino-acid ABC transport system ATP-binding protein [K01996]
- ICDCCJ07001_954: GTP cyclohydrolase II [K01497; EC 3.5.4.25]
- ICDCCJ07001_1537: riboflavin biosynthesis protein RibD [K11752; EC 3.5.4.26, 1.1.1.193]
- ICDCCJ07001_332: RND efflux system, outer membrane lipoprotein CmeC [K18139]
- ICDCCJ07001_219: protein-export membrane protein [K03075]
- ICDCCJ07001_1597: preprotein translocase, SecY subunit [K03076]
- ICDCCJ07001_908: preprotein translocase, SecA subunit [K03070; EC 7.4.2.8]
- ICDCCJ07001_1157: signal recognition particle-docking protein FtsY [K03110]
